Terpenoid backbone biosynthesis in an organism or community that the file does not name
Subsystem of Carnobacterium_0 (cgj-tang/MAMBO_MCMC_run), a genome-scale metabolic model of an organism or community that the file does not name. It holds 12 reactions and 10 genes.
The model file names no subsystems; reactions are grouped by the subsystem or pathway that their identifiers have in BiGG, VMH, KEGG or MetaCyc, so a group may be only a fragment of its pathway.

1. CTP: 2-C-Methyl-D-erythritol 4-phosphate cytidylyltransferase (rxn03907_c0), EC 2.7.7.60
   CTP + 2-C-methyl-D-erythritol4-phosphate ⇌ PPi + 4--cytidine5-diphospho-2-C-methyl-D-erythritol  (cytosol_0)
   Genes: kb|g.924.peg.324

2. ATP: 4-(Cytidine 5'-diphospho)-2-C-methyl-D-erythritol (rxn03908_c0), EC 2.7.1.148
   ATP + 4--cytidine5-diphospho-2-C-methyl-D-erythritol ⇌ ADP + 2-phospho-4--cytidine5-diphospho-2-C-methyl-D-erythritol  (cytosol_0)
   Genes: kb|g.924.peg.906

3. 2-Phospho-4-(cytidine 5'-diphospho)-2-C-methyl-D-erythritol (rxn03910_c0), EC 4.6.1.12
   2-phospho-4--cytidine5-diphospho-2-C-methyl-D-erythritol ⇌ CMP + 2-C-methyl-D-erythritol2-4-cyclodiphosphate  (cytosol_0)
   Genes: kb|g.924.peg.190

4. Mevalonate NADP oxidoreductase CoA acylating (rxn01501_c0), EC 1.1.1.34
   2 NADPH + 2 H+ + HMG-CoA → 2 NADP + CoA + Mevalonic acid  (cytosol_0)
   Genes: unknown gene

5. ATP:(R)-mevalonate 5-phosphotransferase (rxn01607_c0), EC 2.7.1.36
   ATP + Mevalonic acid ⇌ ADP + 5-phosphomevalonate  (cytosol_0)
   Genes: kb|g.924.peg.10

6. ATP:(R)-5-phosphomevalonate phosphotransferase (rxn02322_c0), EC 2.7.4.2
   ATP + 5-phosphomevalonate ⇌ ADP + 5-diphosphomevalonate  (cytosol_0)
   Genes: kb|g.924.peg.744

7. ATP:(R)-5-diphosphomevalonate carboxy-lyase (dehydrating) (rxn00829_c0), EC 4.1.1.33
   ATP + 5-diphosphomevalonate → ADP + Phosphate + CO2 + Isopentenyldiphosphate  (cytosol_0)
   Genes: kb|g.924.peg.864

8. trans,trans-Farnesyl-diphosphate:isopentenyl-diphosphate (rxn01486_c0), EC 2.5.1.29
   Isopentenyldiphosphate + Farnesyldiphosphate → PPi + Geranylgeranyl diphosphate  (cytosol_0)
   Genes: (kb|g.924.peg.1664) or (kb|g.924.peg.1859)

9. Isopentenyl-diphosphate delta3-delta2-isomerase (rxn00830_c0), EC 5.3.3.2
   Isopentenyldiphosphate ⇌ DMAPP  (cytosol_0)
   Genes: kb|g.924.peg.639

10. Dimethylallyl-diphosphate:isopentenyl-diphosphate (rxn01213_c0), EC 2.5.1.1
   Isopentenyldiphosphate + DMAPP → PPi + Geranyldiphosphate  (cytosol_0)
   Genes: unknown gene and (kb|g.924.peg.2191) and unknown genes

11. Geranyl-diphosphate:isopentenyl-diphosphate geranyltrans-transferase (rxn01466_c0), EC 2.5.1.10
   Isopentenyldiphosphate + Geranyldiphosphate → PPi + Farnesyldiphosphate  (cytosol_0)
   Genes: unknown gene and (kb|g.924.peg.2191) and unknown genes

12. Undecaprenyl diphosphate synthase (rxn09345_c0), EC 2.5.1.31
   8 Isopentenyldiphosphate + Farnesyldiphosphate → 8 PPi + Bactoprenyl diphosphate  (cytosol_0)
   Genes: unknown gene